2702.166 (emmamglass/bacterialvaginosis_interactions): Nicotinate and nicotinamide metabolism
Organism: Gardnerella vaginalis
13 reactions and 15 genes.
The model file names no subsystems; reactions are grouped by the subsystem or pathway that their identifiers have in BiGG, VMH, KEGG or MetaCyc, so a group may be only a fragment of its pathway.
Identifiers like gvg:HMPREF0421_20594 are KEGG genes, often of other species, which seem to stand in for this genome's matching genes.

1. Rxnbwi-19.X, EC 2.7.1.23
   NAD + ATP ⇌ NADP + ADP + H+  (cytosol)
   Genes: gvg:HMPREF0421_20594

2. NAD diphosphatase, EC 3.6.1.22, 3.6.1.9
   H2O + NAD → AMP + 2 H+ + Nicotinamide ribonucleotide  (cytosol)
   Genes: poc:NCTC13071_01717

3. Atp:Nicotinamide-Nucleotide Adenylyltransferase, Nucleus, EC 2.7.7.1, 2.7.7.18
   Nicotinamide ribonucleotide + ATP ⇌ NAD + PPi  (cytosol)
   Genes: mul:MUL_3692 or gvg:HMPREF0421_20862

4. Nicotinamide ribonucleotide phosphohydrolase, EC 3.1.3.5
   H2O + Nicotinamide ribonucleotide ⇌ Phosphate + N-Ribosylnicotinamide  (cytosol)
   Genes: bih:BIP78_1623

5. N-ribosylnicotinamide ribohydrolase, EC 3.2.2.-, 3.2.2.1
   H2O + N-Ribosylnicotinamide → H+ + Nicotinamide + beta-D-Ribofuranose  (cytosol)
   Genes: gvh:HMPREF9231_1032 or gva:HMPREF0424_1044 or gva:HMPREF0424_0577 or gvg:HMPREF0421_21146

6. Nicotinamidase, EC 3.5.1.19, 3.5.1.4
   H2O + Nicotinamide ⇌ NH3 + Niacin  (cytosol)
   Genes: tep:TepRe1_1603

7. Nicotinate Phosphoribosyltransferase, EC 2.4.2.11
   PPi + Nicotinate ribonucleotide ⇌ PRPP + Niacin  (cytosol)
   Genes: aaxa:NCTC10138_01451 or gvh:HMPREF9231_0401

8. Nicotinamide-D-ribonucleotide amidohydrolase, EC 3.5.1.42
   H2O + Nicotinamide ribonucleotide ⇌ NH3 + Nicotinate ribonucleotide  (cytosol)
   Genes: gvg:HMPREF0421_20869

9. Atp:Nicotinamide-Nucleotide Adenylyltransferase, Nucleus, EC 2.7.7.1, 2.7.7.18
   ATP + Nicotinate ribonucleotide → Deamido-NAD + PPi  (cytosol)
   Genes: mul:MUL_3692 or gvg:HMPREF0421_20862

10. Nad(+) Synthase (Glutamine-Hydrolysing), EC 6.3.5.1
   H2O + ATP + L-Glutamine + Deamido-NAD → NAD + PPi + AMP + L-Glutamate + 2 H+  (cytosol)
   Genes: gvg:HMPREF0421_20632

11. Deamino-NAD+ nucleotidohydrolase, EC 3.6.1.22, 3.6.1.9
   H2O + Deamido-NAD ⇌ AMP + 2 H+ + Nicotinate ribonucleotide  (cytosol)
   Genes: poc:NCTC13071_01717

12. Nicotinate D-ribonucleotide phosphohydrolase, EC 3.1.3.5
   H2O + Nicotinate ribonucleotide → Nicotinate D-ribonucleoside + Phosphate  (cytosol)
   Genes: bih:BIP78_1623

13. 2,6-dihydroxypseudooxynicotinehydrolase, EC 3.7.1.-, 3.7.1.19
   2,6-Dihydroxypseudooxynicotine + H2O ⇌ 4-Methylaminobutyrate + 2,6-Dihydroxypyridine + H+  (cytosol)
   Genes: nca:Noca_0613